Butanoate metabolism in Lactobacillus paracasei subsp paracasei JCM 8130
Subsystem of EMBL GEMs Lactobacillus paracasei subsp paracasei JCM 8130, a genome-scale metabolic model of Lactobacillus paracasei subsp paracasei JCM 8130. It holds 4 reactions and 4 genes.
The model file names no subsystems; reactions are grouped by the subsystem or pathway that their identifiers have in BiGG, VMH, KEGG or MetaCyc, so a group may be only a fragment of its pathway.

1. Acetoin dehydrogenase
   NADP+ + R Acetoin => H+ + NADPH + Diacetyl  (cytosol)
   Genes: WP_079351367.1

2. Butyrate kinase, EC 2.7.2.7
   ATP + Butyrate (n-C4:0) => ADP + Butanoyl phosphate  (cytosol)
   Genes: WP_003660898.1

3. Phosphate butyryltransferase, EC 2.3.1.19
   Butanoyl-CoA + Phosphate <=> CoA + Butanoyl phosphate  (cytosol)
   Genes: WP_003594496.1 or WP_003661286.1

4. HCO3 equilibration reaction, EC 4.2.1.1
   CO2 + H2O <=> H+ + Bicarbonate  (cytosol)
   Genes: none (spontaneous)